Model Exported from COBRA Toolbox (emilpaulitz/PCM): MetaCyc:UDP-N-acetyl-D-glucosamine biosynthesis II
Organism: Arabidopsis thaliana
8 reactions and 2 genes.

1. ATP:D-glucose 6-phosphotransferase (R00299), EC 2.7.1.1, 2.7.1.2
   Adenosine 5-triphosphate + Glucose + H+, proton + 0.0100313 prot_Q9FZG4 -> Adenosine 5-diphosphate + D-Glucose 6-phosphate  (chloroplast)
   Genes: HXK3 [At1g47840]

2. UTP:N-acetyl-alpha-D-glucosamine-1-phosphate uridylyltransferase (R00416), EC 2.7.7.23
   Uridine triphosphate + H+, proton + N-Acetyl-alpha-D-glucosamine 1-phosphate + 0.306794 prot_standard -> Diphosphate, Pyrophosphate + UDP-N-acetyl-alpha-D-glucosamine  (chloroplast)
   Note: Evidence and GPR from Uniprot or BRENDA

3. L-glutamine:D-fructose-6-phosphate isomerase (deaminating); (R00768), EC 2.6.1.16
   Glutamine + D-Fructose 6-phosphate + 0.306794 prot_standard -> Glutamate + H+, proton + D-Glucosamine 6-phosphate  (chloroplast)
   Note: Evidence and GPR from Uniprot or BRENDA

4. L-glutamine:D-fructose-6-phosphate isomerase (deaminating); (reversible) (R00768_REV), EC 2.6.1.16
   Glutamate + H+, proton + D-Glucosamine 6-phosphate + 0.306794 prot_standard -> Glutamine + D-Fructose 6-phosphate  (chloroplast)
   Note: Evidence and GPR from Uniprot or BRENDA

5. alpha-D-Glucose 6-phosphate ketol-isomerase (reversible) (R02740_REV), EC 5.3.1.9
   D-Fructose 6-phosphate + 0.028653 prot_Q8H103 -> alpha-D-Glucose 6-phosphate  (chloroplast)
   Genes: PGI1 [At4g24620]

6. alpha-D-Glucose 6-phosphate ketol-isomerase (R02740), EC 5.3.1.9
   alpha-D-Glucose 6-phosphate + 0.00559293 prot_Q8H103 -> D-Fructose 6-phosphate  (chloroplast)
   Genes: PGI1 [At4g24620]

7. N-acetyl-D-glucosamine 1-phosphate 1,6-phosphomutase (R08193), EC 5.4.2.3
   N-Acetyl-D-glucosamine 6-phosphate + 0.306794 prot_standard -> N-Acetyl-alpha-D-glucosamine 1-phosphate  (chloroplast)
   Note: Evidence and GPR from Uniprot or BRENDA

8. N-acetyl-D-glucosamine 1-phosphate 1,6-phosphomutase (reversible) (R08193_REV), EC 5.4.2.3
   N-Acetyl-alpha-D-glucosamine 1-phosphate + 0.306794 prot_standard -> N-Acetyl-D-glucosamine 6-phosphate  (chloroplast)
   Note: Evidence and GPR from Uniprot or BRENDA